modelPP_COL (edkerk/pcSecYeastSpecies): Reactions with no subsystem (part 38 of 117)
Organism: Komagataella phaffii GS115
18080 reactions and 849 genes.

reaction | equation | compartment | EC | gene rule | PMID
PAS_chr4_0836_COPII_TransM_ERGL1B_sec_Sec12p_Sar1p_Sec23p_Sec24p_Bet1p_Bos1p_complex Pre budding complex forming for soluble proteins | H2O + GTP + PAS_chr4_0836 -> Phosphate + H+ + GDP + PAS_chr4_0836_COP_coated | endoplasmic reticulum | - | - | -
PAS_chr4_0836_COPII_TransM_ERGL1B_sec_Sec12p_Sar1p_Shl23p_Lst1p_Bet1p_Bos1p_complex Pre budding complex forming for soluble proteins | H2O + GTP + PAS_chr4_0836 -> Phosphate + H+ + GDP + PAS_chr4_0836_COP_coated | endoplasmic reticulum | - | - | -
PAS_chr4_0836 Mature | PAS_chr4_0836 -> PAS_chr4_0836_mature | Golgi | - | - | -
PAS chr4 0840 ERAD misfold sec Kar2p complex | 3 ATP + 3 H2O + PAS_chr4_0840 -> 3 ADP + 3 Phosphate + 3 H+ + PAS_chr4_0840_misf | endoplasmic reticulum | - | - | -
PAS_chr4_0840_ERAD2B | PAS_chr4_0840_misf -> PAS_chr4_0840_misf_G1 | endoplasmic reticulum | - | - | -
PAS_chr4_0840_ER no real function3 | PAS_chr4_0840_misf_G1 -> PAS_chr4_0840_misf_G2 | endoplasmic reticulum | - | - | -
PAS_chr4_0840_ER no real function4 | PAS_chr4_0840_misf_G2 -> PAS_chr4_0840_misf_G3 | endoplasmic reticulum | - | - | -
PAS chr4 0840 GPImisfoldII | PAS_chr4_0840_misf_G3 -> PAS_chr4_0840_misf_G4 | endoplasmic reticulum | - | - | -
PAS_chr4_0840_Survaliancecplx formation of misfoled protein_Yos9p_Hrd3p_Hrd1p_Usa1p_Der1p | PAS_chr4_0840_misf_G4 -> PAS_chr4_0840_misf_G5 | endoplasmic reticulum | - | - | -
PAS_chr4_0840_cycle_accumulation | PAS_chr4_0840_misf -> PAS_chr4_0840_misf2 | endoplasmic reticulum | - | - | -
PAS chr4 0840 cycle accumulation sec acc kar2p complex | 30 ATP + 30 H2O + PAS_chr4_0840_misf2 -> 30 ADP + 30 Phosphate + 30 H+ + PAS_chr4_0840_misfolding_acc | endoplasmic reticulum | - | - | -
PAS chr4 0840 ERAD sec Dsk2p Rad23p Uba1p complex | PAS_chr4_0840_misf_G6 -> PAS_chr4_0840_misfolding | cytoplasm | - | - | -
PAS_chr4_0840_degradation_misfolding_c | PAS_chr4_0840_misfolding -> PAS_chr4_0840_subunit | cytoplasm | - | - | -
r_PAS_chr4_0840_subunit_degradation | 143 H2O + 143 ATP + PAS_chr4_0840_subunit -> 143 H+ + 143 Phosphate + 5 L-Glutamine + 7 L-Glutamate + 143 ADP + 2 L-Methionine + 10 L-Serine + 7 L-Alanine + 5 L-Aspartate + 7 Glycine + 7 L-Asparagine + 3 L-Arginine + 5 L-Phenylalanine + 10 L-Lysine + 2 L-Tyrosine + 8 L-Threonine + 2 L-Cysteine + 14 L-Leucine + 2 L-Histidine + 9 L-Valine + 3 L-Proline + 3 L-Isoleucine | cytoplasm | - | - | -
PAS_chr4_0840_s_COPII_normal_ERGL1A_sec_Sec12p_Sar1p_Sec23p_Sec24p_Erv29p_Bet1p_Bos1p_complex Pre budding complex forming for soluble proteins | H2O + GTP + PAS_chr4_0840 -> Phosphate + H+ + GDP + PAS_chr4_0840_COP_coated | endoplasmic reticulum | - | - | -
PAS_chr4_0840_s_COPII_normal_ERGL1A_sec_Sec12p_Sar1p_Shl23p_Lst1p_Erv29p_Bet1p_Bos1p_complex Pre budding complex forming for soluble proteins | H2O + GTP + PAS_chr4_0840 -> Phosphate + H+ + GDP + PAS_chr4_0840_COP_coated | endoplasmic reticulum | - | - | -
PAS_chr4_0840 Mature | PAS_chr4_0840 -> PAS_chr4_0840_mature | Golgi | - | - | -
PAS_chr4_0840_mature_GLER3_final demand | PAS_chr4_0840_mature -> PAS_chr4_0840_folding | endoplasmic reticulum | - | - | -
PAS_chr4_0866 folding into vm | PAS_chr4_0866_peptide -> PAS_chr4_0866_folding | vacuolar membrane | - | - | -
PAS_chr4_0866 Misfolding | PAS_chr4_0866_folding -> PAS_chr4_0866_misfolding | vacuolar membrane | - | - | -
PAS_chr4_0866 Misfolding | PAS_chr4_0866_misfolding -> PAS_chr4_0866_subunit | vacuolar membrane | - | - | -
PAS chr4 0874 ERAD misfold sec Kar2p complex | 5 ATP + 5 H2O + PAS_chr4_0874 -> 5 ADP + 5 Phosphate + 5 H+ + PAS_chr4_0874_misf | endoplasmic reticulum | - | - | -
PAS_chr4_0874_ERAD2B | PAS_chr4_0874_misf -> PAS_chr4_0874_misf_G1 | endoplasmic reticulum | - | - | -
PAS_chr4_0874_ER no real function3 | PAS_chr4_0874_misf_G1 -> PAS_chr4_0874_misf_G2 | endoplasmic reticulum | - | - | -
PAS_chr4_0874_ER no real function4 | PAS_chr4_0874_misf_G2 -> PAS_chr4_0874_misf_G3 | endoplasmic reticulum | - | - | -
PAS chr4 0874 GPImisfoldII | PAS_chr4_0874_misf_G3 -> PAS_chr4_0874_misf_G4 | endoplasmic reticulum | - | - | -
PAS chr4 0874 sec Ubc6p Ubc7p Hrd1p Hrd3p Der1p complex | PAS_chr4_0874_misf_G4 -> PAS_chr4_0874_misf_G5 | endoplasmic reticulum | - | - | -
PAS_chr4_0874_ERADM2_sec_Ubc6p_Ubc7p_Doa10p_complex | PAS_chr4_0874_misf_G4 -> PAS_chr4_0874_misf_G5 | endoplasmic reticulum | - | - | -
PAS_chr4_0874_cycle_accumulation | PAS_chr4_0874_misf -> PAS_chr4_0874_misf2 | endoplasmic reticulum | - | - | -
PAS chr4 0874 cycle accumulation sec acc kar2p complex | 50 ATP + 50 H2O + PAS_chr4_0874_misf2 -> 50 ADP + 50 Phosphate + 50 H+ + PAS_chr4_0874_misfolding_acc | endoplasmic reticulum | - | - | -
PAS chr4 0874 ERAD sec Dsk2p Rad23p Uba1p complex | PAS_chr4_0874_misf_G6 -> PAS_chr4_0874_misfolding | cytoplasm | - | - | -
PAS_chr4_0874_degradation_misfolding_c | PAS_chr4_0874_misfolding -> PAS_chr4_0874_subunit | cytoplasm | - | - | -
r_PAS_chr4_0874_subunit_degradation | 208 H2O + 208 ATP + PAS_chr4_0874_subunit -> 208 H+ + 208 Phosphate + 7 L-Glutamine + 6 L-Glutamate + 208 ADP + 3 L-Methionine + 15 L-Serine + 9 L-Alanine + 9 L-Aspartate + 9 Glycine + 8 L-Asparagine + 5 L-Arginine + 4 L-Tryptophan + 9 L-Phenylalanine + 12 L-Lysine + 7 L-Tyrosine + 11 L-Threonine + L-Cysteine + 13 L-Leucine + L-Histidine + 17 L-Valine + 6 L-Proline + 9 L-Isoleucine | cytoplasm | - | - | -
PAS_chr4_0874_COPII_TransM_ERGL1B_sec_Sec12p_Sar1p_Sec23p_Sec24p_Bet1p_Bos1p_complex Pre budding complex forming for soluble proteins | H2O + GTP + PAS_chr4_0874 -> Phosphate + H+ + GDP + PAS_chr4_0874_COP_coated | endoplasmic reticulum | - | - | -
PAS_chr4_0874_COPII_TransM_ERGL1B_sec_Sec12p_Sar1p_Shl23p_Lst1p_Bet1p_Bos1p_complex Pre budding complex forming for soluble proteins | H2O + GTP + PAS_chr4_0874 -> Phosphate + H+ + GDP + PAS_chr4_0874_COP_coated | endoplasmic reticulum | - | - | -
PAS_chr4_0874 Mature | PAS_chr4_0874 -> PAS_chr4_0874_mature | Golgi | - | - | -
PAS_chr4_0877_degradation_misfolding_c | PAS_chr4_0877_misfolding -> PAS_chr4_0877_subunit | cytoplasm | - | - | -
r_PAS_chr4_0877_subunit_degradation | 369 H2O + 369 ATP + PAS_chr4_0877_subunit -> 369 H+ + 369 Phosphate + 9 L-Glutamine + 8 L-Glutamate + 369 ADP + 10 L-Methionine + 23 L-Serine + 29 L-Alanine + 8 L-Aspartate + 23 Glycine + 11 L-Asparagine + 18 L-Arginine + 4 L-Tryptophan + 14 L-Phenylalanine + 13 L-Lysine + 7 L-Tyrosine + 22 L-Threonine + 3 L-Cysteine + 35 L-Leucine + 5 L-Histidine + 16 L-Valine + 12 L-Proline + 15 L-Isoleucine | cytoplasm | - | - | -
PAS chr4 0877 M8 GLNG Golgi N linked glycosylation I sec Och1p complex | GDP-D-mannose + PAS_chr4_0877_M8 -> GDP + PAS_chr4_0877_M8_GNG_G1 | Golgi | - | - | -
PAS chr4 0877 M8 GLNG Golgi N linked glycosylation II sec MPOLI complex | 1.8 GDP-D-mannose + PAS_chr4_0877_M8_GNG_G1 -> 1.8 GDP + PAS_chr4_0877_M8_GNG_G2 | Golgi | - | - | -
PAS chr4 0877 M8 GLNG Golgi N linked glycosylation III sec MPoLII complex | 6 GDP-D-mannose + PAS_chr4_0877_M8_GNG_G2 -> 6 GDP + PAS_chr4_0877_M8_GNG_G3 | Golgi | - | - | -
PAS chr4 0877 M8 GLNG Golgi N linked glycosylation II sec Mnn2pA complex | 0.2 GDP-D-mannose + PAS_chr4_0877_M8_GNG_G3 -> 0.2 GDP + PAS_chr4_0877_M8_GNG_G4 | Golgi | - | - | -
PAS_chr4_0877_M8_GNG_G4 Mature | PAS_chr4_0877_M8_GNG_G4 -> PAS_chr4_0877_M8_GNG_G4_mature | Golgi | - | - | -
PAS chr4 0877 M8 GLNG Golgi N linked glycosylation II sec Mnn2pB complex | 0.2 GDP-D-mannose + PAS_chr4_0877_M8_GNG_G3 -> 0.2 GDP + PAS_chr4_0877_M8_GNG_G4 | Golgi | - | - | -
PAS chr4 0877 M8 GLNG Golgi N linked glycosylation II sec Mnn2pC complex | 0.2 GDP-D-mannose + PAS_chr4_0877_M8_GNG_G3 -> 0.2 GDP + PAS_chr4_0877_M8_GNG_G4 | Golgi | - | - | -
PAS_chr4_0892 folding into m | PAS_chr4_0892_peptide -> PAS_chr4_0892_folding | mitochondrion | - | - | -
PAS_chr4_0892 Misfolding | PAS_chr4_0892_folding -> PAS_chr4_0892_misfolding | mitochondrion | - | - | -
PAS_chr4_0892 Misfolding | PAS_chr4_0892_misfolding -> PAS_chr4_0892_subunit | mitochondrion | - | - | -
PAS_chr4_0906 folding into n | PAS_chr4_0906_peptide -> PAS_chr4_0906_folding | nucleus | - | - | -
PAS_chr4_0906 Misfolding | PAS_chr4_0906_folding -> PAS_chr4_0906_misfolding | nucleus | - | - | -
PAS_chr4_0906 Misfolding | PAS_chr4_0906_misfolding -> PAS_chr4_0906_subunit | nucleus | - | - | -
PAS chr4 0953 GPI G6 ERAD sec Dsk2p Rad23p Uba1p complex | PAS_chr4_0953_GPI_G6_misf_G6 -> PAS_chr4_0953_misfolding | cytoplasm | - | - | -
PAS_chr4_0953_degradation_misfolding_c | PAS_chr4_0953_misfolding -> PAS_chr4_0953_subunit | cytoplasm | - | - | -
r_PAS_chr4_0953_subunit_degradation | 135 H2O + 135 ATP + PAS_chr4_0953_subunit -> 135 H+ + 135 Phosphate + L-Glutamine + 10 L-Glutamate + 135 ADP + L-Methionine + 9 L-Serine + 12 L-Alanine + 8 L-Aspartate + 10 Glycine + 4 L-Asparagine + L-Arginine + L-Tryptophan + 3 L-Phenylalanine + 3 L-Lysine + 5 L-Tyrosine + 3 L-Threonine + 2 L-Cysteine + 10 L-Leucine + 3 L-Histidine + 10 L-Valine + 3 L-Proline + 6 L-Isoleucine | cytoplasm | - | - | -
PAS_chr4_0953_GPI_G6 Mature | PAS_chr4_0953_GPI_G6 -> PAS_chr4_0953_GPI_G6_mature | Golgi | - | - | -
PAS_chr4_0960 folding into m | PAS_chr4_0960_peptide -> PAS_chr4_0960_folding | mitochondrion | - | - | -
PAS_chr4_0960 Misfolding | PAS_chr4_0960_folding -> PAS_chr4_0960_misfolding | mitochondrion | - | - | -
PAS_chr4_0960 Misfolding | PAS_chr4_0960_misfolding -> PAS_chr4_0960_subunit | mitochondrion | - | - | -
PAS_chr4_0994_degradation_misfolding_c | PAS_chr4_0994_misfolding -> PAS_chr4_0994_subunit | cytoplasm | - | - | -
r_PAS_chr4_0994_subunit_degradation | 720 H2O + 720 ATP + PAS_chr4_0994_subunit -> 720 H+ + 720 Phosphate + 19 L-Glutamine + 42 L-Glutamate + 720 ADP + 13 L-Methionine + 44 L-Serine + 29 L-Alanine + 33 L-Aspartate + 43 Glycine + 21 L-Asparagine + 28 L-Arginine + 6 L-Tryptophan + 15 L-Phenylalanine + 30 L-Lysine + 17 L-Tyrosine + 28 L-Threonine + 9 L-Cysteine + 59 L-Leucine + 20 L-Histidine + 44 L-Valine + 21 L-Proline + 34 L-Isoleucine | cytoplasm | - | - | -
PAS chr4 0994 M8 GLNG Golgi N linked glycosylation I sec Och1p complex | 2 GDP-D-mannose + PAS_chr4_0994_M8 -> 2 GDP + PAS_chr4_0994_M8_GNG_G1 | Golgi | - | - | -
PAS chr4 0994 M8 GLNG Golgi N linked glycosylation II sec MPOLI complex | 3.6 GDP-D-mannose + PAS_chr4_0994_M8_GNG_G1 -> 3.6 GDP + PAS_chr4_0994_M8_GNG_G2 | Golgi | - | - | -
PAS chr4 0994 M8 GLNG Golgi N linked glycosylation III sec MPoLII complex | 12 GDP-D-mannose + PAS_chr4_0994_M8_GNG_G2 -> 12 GDP + PAS_chr4_0994_M8_GNG_G3 | Golgi | - | - | -
PAS chr4 0994 M8 GLNG Golgi N linked glycosylation II sec Mnn2pA complex | 0.4 GDP-D-mannose + PAS_chr4_0994_M8_GNG_G3 -> 0.4 GDP + PAS_chr4_0994_M8_GNG_G4 | Golgi | - | - | -
PAS_chr4_0994_M8_GNG_G4 Mature | PAS_chr4_0994_M8_GNG_G4 -> PAS_chr4_0994_M8_GNG_G4_mature | Golgi | - | - | -
PAS chr4 0994 M8 GLNG Golgi N linked glycosylation II sec Mnn2pB complex | 0.4 GDP-D-mannose + PAS_chr4_0994_M8_GNG_G3 -> 0.4 GDP + PAS_chr4_0994_M8_GNG_G4 | Golgi | - | - | -
PAS chr4 0994 M8 GLNG Golgi N linked glycosylation II sec Mnn2pC complex | 0.4 GDP-D-mannose + PAS_chr4_0994_M8_GNG_G3 -> 0.4 GDP + PAS_chr4_0994_M8_GNG_G4 | Golgi | - | - | -
r_PAS_FragB_0009_subunit_degradation | 227 H2O + 227 ATP + PAS_FragB_0009_subunit -> 227 H+ + 227 Phosphate + 4 L-Glutamine + 13 L-Glutamate + 227 ADP + 3 L-Methionine + 16 L-Serine + 20 L-Alanine + 14 L-Aspartate + 10 Glycine + 6 L-Asparagine + 7 L-Arginine + 2 L-Tryptophan + 7 L-Phenylalanine + 6 L-Lysine + 4 L-Tyrosine + 9 L-Threonine + 16 L-Leucine + 2 L-Histidine + 17 L-Valine + 11 L-Proline + 9 L-Isoleucine | cytoplasm | - | - | -
r_PAS_FragB_0019_subunit_degradation | 529 H2O + 529 ATP + PAS_FragB_0019_subunit -> 529 H+ + 529 Phosphate + 13 L-Glutamine + 34 L-Glutamate + 529 ADP + 10 L-Methionine + 19 L-Serine + 29 L-Alanine + 29 L-Aspartate + 24 Glycine + 11 L-Asparagine + 25 L-Arginine + 6 L-Tryptophan + 16 L-Phenylalanine + 37 L-Lysine + 15 L-Tyrosine + 19 L-Threonine + 6 L-Cysteine + 40 L-Leucine + 8 L-Histidine + 26 L-Valine + 18 L-Proline + 23 L-Isoleucine | cytoplasm | - | - | -
r_PAS_FragB_0040_SP_degradation | 27 H2O + 27 ATP + PAS_FragB_0040_sp -> 27 H+ + 27 Phosphate + 2 L-Glutamate + 27 ADP + L-Methionine + L-Serine + L-Asparagine + 2 L-Tyrosine + 7 L-Threonine + 3 L-Leucine + L-Valine + L-Proline + 2 L-Isoleucine | cytoplasm | - | - | -
r_PAS_FragB_0042_subunit_degradation | 208 H2O + 208 ATP + PAS_FragB_0042_subunit -> 208 H+ + 208 Phosphate + 4 L-Glutamine + 10 L-Glutamate + 208 ADP + 7 L-Methionine + 7 L-Serine + 9 L-Alanine + 14 L-Aspartate + 12 Glycine + 7 L-Asparagine + 8 L-Arginine + 9 L-Phenylalanine + 9 L-Lysine + 3 L-Tyrosine + 9 L-Threonine + 5 L-Cysteine + 16 L-Leucine + 6 L-Histidine + 7 L-Valine + 10 L-Proline + 9 L-Isoleucine | cytoplasm | - | - | -
r_PAS_FragB_0053_subunit_degradation | 1320 H2O + 1320 ATP + PAS_FragB_0053_subunit -> 1320 H+ + 1320 Phosphate + 31 L-Glutamine + 61 L-Glutamate + 1320 ADP + 23 L-Methionine + 87 L-Serine + 81 L-Alanine + 51 L-Aspartate + 65 Glycine + 46 L-Asparagine + 40 L-Arginine + 6 L-Tryptophan + 40 L-Phenylalanine + 60 L-Lysine + 34 L-Tyrosine + 69 L-Threonine + 10 L-Cysteine + 103 L-Leucine + 28 L-Histidine + 62 L-Valine + 52 L-Proline + 68 L-Isoleucine | cytoplasm | - | - | -
r_PAS_c034_0025_SP_degradation | 27 H2O + 27 ATP + PAS_c034_0025_sp -> 27 H+ + 27 Phosphate + L-Glutamine + L-Glutamate + 27 ADP + L-Methionine + 2 L-Serine + L-Aspartate + 3 Glycine + L-Tryptophan + L-Phenylalanine + L-Lysine + 2 L-Tyrosine + L-Leucine + L-Histidine + 2 L-Valine + 2 L-Proline + L-Isoleucine | cytoplasm | - | - | -
r_PAS_c034_0037_SP_degradation | 27 H2O + 27 ATP + PAS_c034_0037_sp -> 27 H+ + 27 Phosphate + 2 L-Glutamine + 27 ADP + L-Methionine + 3 L-Serine + L-Alanine + L-Asparagine + L-Arginine + L-Tryptophan + 2 L-Phenylalanine + 2 L-Lysine + L-Tyrosine + L-Cysteine + 2 L-Leucine + 3 L-Isoleucine | cytoplasm | - | - | -
r_PAS_c121_0002_SP_degradation | 27 H2O + 27 ATP + PAS_c121_0002_sp -> 27 H+ + 27 Phosphate + L-Glutamate + 27 ADP + L-Methionine + 2 L-Alanine + 2 L-Aspartate + 3 Glycine + L-Asparagine + L-Arginine + L-Phenylalanine + 2 L-Leucine + L-Histidine + 3 L-Valine + L-Proline + 2 L-Isoleucine | cytoplasm | - | - | -
r_PAS_chr1-1_0009_SP_degradation | 24 H2O + 24 ATP + PAS_chr1-1_0009_sp -> 24 H+ + 24 Phosphate + L-Glutamine + 24 ADP + 2 L-Methionine + L-Serine + 2 L-Alanine + Glycine + L-Asparagine + L-Arginine + L-Tryptophan + L-Phenylalanine + 5 L-Leucine + 3 L-Isoleucine | cytoplasm | - | - | -
r_PAS_chr1-1_0013_SP_degradation | 27 H2O + 27 ATP + PAS_chr1-1_0013_sp -> 27 H+ + 27 Phosphate + 3 L-Glutamate + 27 ADP + L-Methionine + L-Serine + L-Alanine + 2 Glycine + L-Asparagine + 3 L-Arginine + L-Tyrosine + 4 L-Valine + 4 L-Isoleucine | cytoplasm | - | - | -
r_PAS_chr1-1_0028_SP_degradation | 27 H2O + 27 ATP + PAS_chr1-1_0028_sp -> 27 H+ + 27 Phosphate + L-Glutamine + 27 ADP + 2 L-Methionine + L-Serine + L-Alanine + L-Asparagine + 3 L-Arginine + L-Lysine + 2 L-Tyrosine + L-Threonine + 2 L-Leucine + L-Histidine + L-Valine + L-Proline + 3 L-Isoleucine | cytoplasm | - | - | -
r_PAS_chr1-1_0044_SP_degradation | 27 H2O + 27 ATP + PAS_chr1-1_0044_sp -> 27 H+ + 27 Phosphate + 27 ADP + L-Methionine + 2 L-Serine + 2 L-Alanine + Glycine + L-Tryptophan + L-Phenylalanine + L-Lysine + L-Tyrosine + 6 L-Leucine + 2 L-Valine + 3 L-Isoleucine | cytoplasm | - | - | -
r_PAS_chr1-1_0047_subunit_degradation | 702 H2O + 702 ATP + PAS_chr1-1_0047_subunit -> 702 H+ + 702 Phosphate + 20 L-Glutamine + 47 L-Glutamate + 702 ADP + 11 L-Methionine + 39 L-Serine + 27 L-Alanine + 22 L-Aspartate + 24 Glycine + 29 L-Asparagine + 27 L-Arginine + 3 L-Tryptophan + 33 L-Phenylalanine + 40 L-Lysine + 18 L-Tyrosine + 35 L-Threonine + 3 L-Cysteine + 54 L-Leucine + 13 L-Histidine + 29 L-Valine + 27 L-Proline + 40 L-Isoleucine | cytoplasm | - | - | -
r_PAS_chr1-1_0050_subunit_degradation | 614 H2O + 614 ATP + PAS_chr1-1_0050_subunit -> 614 H+ + 614 Phosphate + 13 L-Glutamine + 36 L-Glutamate + 614 ADP + 7 L-Methionine + 44 L-Serine + 56 L-Alanine + 21 L-Aspartate + 28 Glycine + 16 L-Asparagine + 17 L-Arginine + 3 L-Tryptophan + 14 L-Phenylalanine + 39 L-Lysine + 9 L-Tyrosine + 30 L-Threonine + L-Cysteine + 35 L-Leucine + 4 L-Histidine + 32 L-Valine + 35 L-Proline + 34 L-Isoleucine | cytoplasm | - | - | -
r_PAS_chr1-1_0063_SP_degradation | 27 H2O + 27 ATP + PAS_chr1-1_0063_sp -> 27 H+ + 27 Phosphate + 2 L-Glutamine + L-Glutamate + 27 ADP + L-Methionine + 4 L-Serine + L-Aspartate + 3 Glycine + L-Asparagine + L-Arginine + L-Tyrosine + L-Leucine + 3 L-Valine + 2 L-Isoleucine | cytoplasm | - | - | -
r_PAS_chr1-1_0069_SP_degradation | 27 H2O + 27 ATP + PAS_chr1-1_0069_sp -> 27 H+ + 27 Phosphate + L-Glutamine + L-Glutamate + 27 ADP + L-Methionine + 2 L-Serine + 3 L-Aspartate + L-Arginine + 2 L-Phenylalanine + 5 L-Leucine + L-Histidine + L-Valine + 2 L-Proline + L-Isoleucine | cytoplasm | - | - | -
r_PAS_chr1-1_0081_SP_degradation | 27 H2O + 27 ATP + PAS_chr1-1_0081_sp -> 27 H+ + 27 Phosphate + L-Glutamine + L-Glutamate + 27 ADP + L-Methionine + 4 L-Serine + 2 L-Alanine + 2 Glycine + L-Arginine + 2 L-Phenylalanine + 2 L-Lysine + L-Histidine + 2 L-Valine + L-Proline + L-Isoleucine | cytoplasm | - | - | -
r_PAS_chr1-1_0103_SP_degradation | 26 H2O + 26 ATP + PAS_chr1-1_0103_sp -> 26 H+ + 26 Phosphate + 2 L-Glutamine + 26 ADP + L-Methionine + 2 L-Serine + L-Alanine + L-Phenylalanine + L-Lysine + L-Tyrosine + 3 L-Threonine + 3 L-Leucine + L-Valine + 4 L-Isoleucine | cytoplasm | - | - | -
r_PAS_chr1-1_0124_subunit_degradation | 119 H2O + 119 ATP + PAS_chr1-1_0124_subunit -> 119 H+ + 119 Phosphate + 5 L-Glutamine + 6 L-Glutamate + 119 ADP + 3 L-Methionine + 8 L-Serine + 4 L-Alanine + 8 L-Aspartate + 3 Glycine + 7 L-Asparagine + 6 L-Arginine + L-Tryptophan + 2 L-Phenylalanine + 6 L-Lysine + 5 L-Tyrosine + L-Threonine + 3 L-Cysteine + 8 L-Leucine + 4 L-Histidine + 5 L-Valine + 4 L-Proline + 4 L-Isoleucine | cytoplasm | - | - | -
r_PAS_chr1-1_0127_SP_degradation | 23 H2O + 23 ATP + PAS_chr1-1_0127_sp -> 23 H+ + 23 Phosphate + 23 ADP + L-Methionine + 4 L-Serine + L-Alanine + 3 L-Phenylalanine + L-Lysine + L-Threonine + 3 L-Leucine + L-Histidine + 2 L-Valine + L-Isoleucine | cytoplasm | - | - | -
r_PAS_chr1-1_0129_subunit_degradation | 521 H2O + 521 ATP + PAS_chr1-1_0129_subunit -> 521 H+ + 521 Phosphate + 15 L-Glutamine + 23 L-Glutamate + 521 ADP + 6 L-Methionine + 27 L-Serine + 16 L-Alanine + 28 L-Aspartate + 19 Glycine + 26 L-Asparagine + 15 L-Arginine + 10 L-Tryptophan + 20 L-Phenylalanine + 26 L-Lysine + 15 L-Tyrosine + 19 L-Threonine + 8 L-Cysteine + 36 L-Leucine + 20 L-Histidine + 23 L-Valine + 23 L-Proline + 27 L-Isoleucine | cytoplasm | - | - | -
r_PAS_chr1-1_0155_subunit_degradation | 286 H2O + 286 ATP + PAS_chr1-1_0155_subunit -> 286 H+ + 286 Phosphate + 11 L-Glutamine + 19 L-Glutamate + 286 ADP + 2 L-Methionine + 21 L-Serine + 16 L-Alanine + 11 L-Aspartate + 14 Glycine + 6 L-Asparagine + 7 L-Arginine + L-Tryptophan + 5 L-Phenylalanine + 32 L-Lysine + 5 L-Tyrosine + 9 L-Threonine + L-Cysteine + 19 L-Leucine + 2 L-Histidine + 19 L-Valine + 13 L-Proline + 8 L-Isoleucine | cytoplasm | - | - | -
r_PAS_chr1-1_0169_subunit_degradation | 297 H2O + 297 ATP + PAS_chr1-1_0169_subunit -> 297 H+ + 297 Phosphate + 11 L-Glutamine + 19 L-Glutamate + 297 ADP + 8 L-Methionine + 8 L-Serine + 19 L-Alanine + 9 L-Aspartate + 15 Glycine + 13 L-Asparagine + 15 L-Arginine + 4 L-Tryptophan + 4 L-Phenylalanine + 11 L-Lysine + 7 L-Tyrosine + 15 L-Threonine + 2 L-Cysteine + 24 L-Leucine + 11 L-Histidine + 17 L-Valine + 7 L-Proline + 11 L-Isoleucine | cytoplasm | - | - | -
r_PAS_chr1-1_0191_subunit_degradation | 266 H2O + 266 ATP + PAS_chr1-1_0191_subunit -> 266 H+ + 266 Phosphate + 8 L-Glutamine + 6 L-Glutamate + 266 ADP + 3 L-Methionine + 22 L-Serine + 17 L-Alanine + 12 L-Aspartate + 13 Glycine + 13 L-Asparagine + 6 L-Arginine + 6 L-Phenylalanine + 15 L-Lysine + 3 L-Tyrosine + 18 L-Threonine + 27 L-Leucine + L-Histidine + 22 L-Valine + 5 L-Proline + 9 L-Isoleucine | cytoplasm | - | - | -
r_PAS_chr1-1_0200_subunit_degradation | 553 H2O + 553 ATP + PAS_chr1-1_0200_subunit -> 553 H+ + 553 Phosphate + 17 L-Glutamine + 26 L-Glutamate + 553 ADP + 7 L-Methionine + 37 L-Serine + 23 L-Alanine + 25 L-Aspartate + 26 Glycine + 25 L-Asparagine + 18 L-Arginine + 5 L-Tryptophan + 13 L-Phenylalanine + 32 L-Lysine + 18 L-Tyrosine + 18 L-Threonine + 3 L-Cysteine + 50 L-Leucine + 7 L-Histidine + 33 L-Valine + 20 L-Proline + 24 L-Isoleucine | cytoplasm | - | - | -
r_PAS_chr1-1_0202_subunit_degradation | 590 H2O + 590 ATP + PAS_chr1-1_0202_subunit -> 590 H+ + 590 Phosphate + 18 L-Glutamine + 29 L-Glutamate + 590 ADP + 12 L-Methionine + 35 L-Serine + 26 L-Alanine + 31 L-Aspartate + 23 Glycine + 24 L-Asparagine + 24 L-Arginine + 4 L-Tryptophan + 16 L-Phenylalanine + 21 L-Lysine + 21 L-Tyrosine + 22 L-Threonine + 4 L-Cysteine + 45 L-Leucine + 17 L-Histidine + 26 L-Valine + 26 L-Proline + 31 L-Isoleucine | cytoplasm | - | - | -
r_PAS_chr1-1_0212_subunit_degradation | 481 H2O + 481 ATP + PAS_chr1-1_0212_subunit -> 481 H+ + 481 Phosphate + 12 L-Glutamine + 13 L-Glutamate + 481 ADP + 7 L-Methionine + 41 L-Serine + 16 L-Alanine + 19 L-Aspartate + 26 Glycine + 15 L-Asparagine + 11 L-Arginine + L-Tryptophan + 19 L-Phenylalanine + 27 L-Lysine + 13 L-Tyrosine + 20 L-Threonine + 4 L-Cysteine + 47 L-Leucine + 12 L-Histidine + 23 L-Valine + 23 L-Proline + 22 L-Isoleucine | cytoplasm | - | - | -
r_PAS_chr1-1_0215_SP_degradation | 26 H2O + 26 ATP + PAS_chr1-1_0215_sp -> 26 H+ + 26 Phosphate + 26 ADP + L-Methionine + 2 L-Serine + 2 L-Alanine + 2 L-Asparagine + 2 L-Arginine + L-Phenylalanine + 4 L-Leucine + 3 L-Valine + 3 L-Isoleucine | cytoplasm | - | - | -
r_PAS_chr1-1_0220_SP_degradation | 27 H2O + 27 ATP + PAS_chr1-1_0220_sp -> 27 H+ + 27 Phosphate + L-Glutamate + 27 ADP + L-Methionine + 4 L-Serine + L-Alanine + 3 L-Aspartate + Glycine + 3 L-Asparagine + L-Tryptophan + L-Phenylalanine + L-Tyrosine + L-Threonine + L-Cysteine + L-Proline + L-Isoleucine | cytoplasm | - | - | -
r_PAS_chr1-1_0221_subunit_degradation | 733 H2O + 733 ATP + PAS_chr1-1_0221_subunit -> 733 H+ + 733 Phosphate + 13 L-Glutamine + 27 L-Glutamate + 733 ADP + 11 L-Methionine + 54 L-Serine + 29 L-Alanine + 17 L-Aspartate + 44 Glycine + 20 L-Asparagine + 18 L-Arginine + 8 L-Tryptophan + 45 L-Phenylalanine + 21 L-Lysine + 23 L-Tyrosine + 17 L-Threonine + 3 L-Cysteine + 70 L-Leucine + 10 L-Histidine + 48 L-Valine + 28 L-Proline + 59 L-Isoleucine | cytoplasm | - | - | -
r_PAS_chr1-1_0233_subunit_degradation | 568 H2O + 568 ATP + PAS_chr1-1_0233_subunit -> 568 H+ + 568 Phosphate + 17 L-Glutamine + 23 L-Glutamate + 568 ADP + 12 L-Methionine + 28 L-Serine + 31 L-Alanine + 30 L-Aspartate + 35 Glycine + 16 L-Asparagine + 19 L-Arginine + 5 L-Tryptophan + 17 L-Phenylalanine + 35 L-Lysine + 14 L-Tyrosine + 30 L-Threonine + L-Cysteine + 38 L-Leucine + 8 L-Histidine + 30 L-Valine + 15 L-Proline + 34 L-Isoleucine | cytoplasm | - | - | -
r_PAS_chr1-1_0241_subunit_degradation | 657 H2O + 657 ATP + PAS_chr1-1_0241_subunit -> 657 H+ + 657 Phosphate + 12 L-Glutamine + 36 L-Glutamate + 657 ADP + 7 L-Methionine + 39 L-Serine + 26 L-Alanine + 27 L-Aspartate + 24 Glycine + 26 L-Asparagine + 26 L-Arginine + 5 L-Tryptophan + 25 L-Phenylalanine + 44 L-Lysine + 18 L-Tyrosine + 27 L-Threonine + 4 L-Cysteine + 59 L-Leucine + 15 L-Histidine + 31 L-Valine + 28 L-Proline + 28 L-Isoleucine | cytoplasm | - | - | -
r_PAS_chr1-1_0243_subunit_degradation | 356 H2O + 356 ATP + PAS_chr1-1_0243_subunit -> 356 H+ + 356 Phosphate + 17 L-Glutamine + 17 L-Glutamate + 356 ADP + 5 L-Methionine + 28 L-Serine + 5 L-Alanine + 9 L-Aspartate + 20 Glycine + 15 L-Asparagine + 10 L-Arginine + L-Tryptophan + 9 L-Phenylalanine + 18 L-Lysine + 9 L-Tyrosine + 21 L-Threonine + 6 L-Cysteine + 29 L-Leucine + 8 L-Histidine + 15 L-Valine + 12 L-Proline + 21 L-Isoleucine | cytoplasm | - | - | -
r_PAS_chr1-1_0259_subunit_degradation | 262 H2O + 262 ATP + PAS_chr1-1_0259_subunit -> 262 H+ + 262 Phosphate + 5 L-Glutamine + 22 L-Glutamate + 262 ADP + 5 L-Methionine + 5 L-Serine + 8 L-Alanine + 34 L-Aspartate + 7 Glycine + 21 L-Asparagine + 6 L-Arginine + 11 L-Phenylalanine + 25 L-Lysine + 10 L-Tyrosine + L-Threonine + 18 L-Leucine + L-Histidine + 10 L-Valine + 7 L-Proline + 7 L-Isoleucine | cytoplasm | - | - | -
r_PAS_chr1-1_0266_subunit_degradation | 1283 H2O + 1283 ATP + PAS_chr1-1_0266_subunit -> 1283 H+ + 1283 Phosphate + 31 L-Glutamine + 55 L-Glutamate + 1283 ADP + 27 L-Methionine + 100 L-Serine + 59 L-Alanine + 33 L-Aspartate + 72 Glycine + 43 L-Asparagine + 39 L-Arginine + 11 L-Tryptophan + 61 L-Phenylalanine + 33 L-Lysine + 36 L-Tyrosine + 45 L-Threonine + 9 L-Cysteine + 106 L-Leucine + 30 L-Histidine + 86 L-Valine + 42 L-Proline + 70 L-Isoleucine | cytoplasm | - | - | -
r_PAS_chr1-1_0286_SP_degradation | 27 H2O + 27 ATP + PAS_chr1-1_0286_sp -> 27 H+ + 27 Phosphate + 3 L-Glutamine + L-Glutamate + 27 ADP + L-Methionine + L-Serine + L-Alanine + Glycine + L-Arginine + L-Phenylalanine + L-Tyrosine + 4 L-Threonine + 2 L-Histidine + 2 L-Proline + 2 L-Isoleucine | cytoplasm | - | - | -
r_PAS_chr1-1_0287_SP_degradation | 27 H2O + 27 ATP + PAS_chr1-1_0287_sp -> 27 H+ + 27 Phosphate + 3 L-Glutamate + 27 ADP + L-Methionine + 3 L-Serine + L-Alanine + 2 L-Aspartate + 2 L-Asparagine + L-Arginine + L-Phenylalanine + L-Lysine + 3 L-Threonine + L-Histidine + 2 L-Valine | cytoplasm | - | - | -
r_PAS_chr1-1_0315_subunit_degradation | 109 H2O + 109 ATP + PAS_chr1-1_0315_subunit -> 109 H+ + 109 Phosphate + 8 L-Glutamine + 9 L-Glutamate + 109 ADP + 2 L-Methionine + 4 L-Serine + 8 L-Alanine + 3 L-Aspartate + 4 Glycine + 5 L-Asparagine + 6 L-Arginine + 4 L-Phenylalanine + 11 L-Lysine + 2 L-Tyrosine + 5 L-Threonine + 6 L-Leucine + 2 L-Histidine + L-Valine + L-Proline + 4 L-Isoleucine | cytoplasm | - | - | -
r_PAS_chr1-1_0319_subunit_degradation | 458 H2O + 458 ATP + PAS_chr1-1_0319_subunit -> 458 H+ + 458 Phosphate + 10 L-Glutamine + 23 L-Glutamate + 458 ADP + 9 L-Methionine + 29 L-Serine + 30 L-Alanine + 21 L-Aspartate + 27 Glycine + 19 L-Asparagine + 12 L-Arginine + 4 L-Tryptophan + 17 L-Phenylalanine + 27 L-Lysine + 12 L-Tyrosine + 17 L-Threonine + 3 L-Cysteine + 26 L-Leucine + 10 L-Histidine + 24 L-Valine + 15 L-Proline + 19 L-Isoleucine | cytoplasm | - | - | -
r_PAS_chr1-1_0322_subunit_degradation | 165 H2O + 165 ATP + PAS_chr1-1_0322_subunit -> 165 H+ + 165 Phosphate + 3 L-Glutamine + 11 L-Glutamate + 165 ADP + 3 L-Methionine + 7 L-Serine + 15 L-Alanine + 6 L-Aspartate + 3 Glycine + 4 L-Asparagine + 6 L-Arginine + L-Tryptophan + 4 L-Phenylalanine + 10 L-Lysine + 4 L-Tyrosine + 7 L-Threonine + L-Cysteine + 18 L-Leucine + 2 L-Histidine + 8 L-Valine + 7 L-Proline + 8 L-Isoleucine | cytoplasm | - | - | -
r_PAS_chr1-1_0341_SP_degradation | 27 H2O + 27 ATP + PAS_chr1-1_0341_sp -> 27 H+ + 27 Phosphate + 4 L-Glutamate + 27 ADP + L-Methionine + 3 L-Serine + L-Aspartate + Glycine + L-Asparagine + L-Phenylalanine + 2 L-Lysine + L-Tyrosine + 2 L-Threonine + L-Leucine + L-Histidine + L-Valine + L-Isoleucine | cytoplasm | - | - | -
r_PAS_chr1-1_0354_SP_degradation | 27 H2O + 27 ATP + PAS_chr1-1_0354_sp -> 27 H+ + 27 Phosphate + 2 L-Glutamate + 27 ADP + 2 L-Methionine + 4 L-Serine + 2 L-Alanine + 2 L-Aspartate + Glycine + L-Arginine + L-Lysine + L-Threonine + 3 L-Leucine + L-Histidine + L-Valine | cytoplasm | - | - | -
r_PAS_chr1-1_0358_SP_degradation | 27 H2O + 27 ATP + PAS_chr1-1_0358_sp -> 27 H+ + 27 Phosphate + 2 L-Glutamate + 27 ADP + L-Methionine + 3 L-Serine + L-Alanine + 2 Glycine + 2 L-Asparagine + 4 L-Arginine + 2 L-Lysine + L-Threonine + L-Leucine + 2 L-Isoleucine | cytoplasm | - | - | -
r_PAS_chr1-1_0391_SP_degradation | 23 H2O + 23 ATP + PAS_chr1-1_0391_sp -> 23 H+ + 23 Phosphate + L-Glutamine + L-Glutamate + 23 ADP + L-Methionine + 4 L-Serine + 3 L-Alanine + 2 Glycine + 5 L-Leucine + L-Valine | cytoplasm | - | - | -
r_PAS_chr1-1_0392_subunit_degradation | 621 H2O + 621 ATP + PAS_chr1-1_0392_subunit -> 621 H+ + 621 Phosphate + 22 L-Glutamine + 35 L-Glutamate + 621 ADP + 13 L-Methionine + 44 L-Serine + 14 L-Alanine + 25 L-Aspartate + 27 Glycine + 15 L-Asparagine + 26 L-Arginine + 9 L-Tryptophan + 31 L-Phenylalanine + 32 L-Lysine + 9 L-Tyrosine + 27 L-Threonine + 11 L-Cysteine + 44 L-Leucine + 13 L-Histidine + 30 L-Valine + 23 L-Proline + 29 L-Isoleucine | cytoplasm | - | - | -
r_PAS_chr1-1_0393_SP_degradation | 27 H2O + 27 ATP + PAS_chr1-1_0393_sp -> 27 H+ + 27 Phosphate + 27 ADP + L-Methionine + 3 L-Serine + L-Alanine + 2 L-Aspartate + Glycine + 4 L-Asparagine + 2 L-Arginine + 3 L-Tyrosine + L-Threonine + L-Leucine + 2 L-Proline | cytoplasm | - | - | -
r_PAS_chr1-1_0395_SP_degradation | 27 H2O + 27 ATP + PAS_chr1-1_0395_sp -> 27 H+ + 27 Phosphate + 3 L-Glutamate + 27 ADP + L-Methionine + L-Serine + L-Alanine + 3 L-Aspartate + L-Asparagine + L-Arginine + L-Phenylalanine + 2 L-Threonine + 2 L-Leucine + L-Histidine + 3 L-Valine + L-Proline | cytoplasm | - | - | -
r_PAS_chr1-1_0401_SP_degradation | 27 H2O + 27 ATP + PAS_chr1-1_0401_sp -> 27 H+ + 27 Phosphate + L-Glutamine + 2 L-Glutamate + 27 ADP + L-Methionine + 2 L-Serine + L-Alanine + 2 L-Aspartate + 2 Glycine + L-Arginine + L-Phenylalanine + 2 L-Lysine + L-Tyrosine + L-Leucine + L-Histidine + L-Valine + L-Proline + L-Isoleucine | cytoplasm | - | - | -
r_PAS_chr1-1_0411_SP_degradation | 27 H2O + 27 ATP + PAS_chr1-1_0411_sp -> 27 H+ + 27 Phosphate + L-Glutamate + 27 ADP + L-Methionine + L-Serine + 2 L-Alanine + L-Aspartate + 2 Glycine + L-Asparagine + L-Phenylalanine + L-Lysine + L-Threonine + 2 L-Leucine + L-Histidine + 2 L-Valine + 2 L-Proline + 2 L-Isoleucine | cytoplasm | - | - | -
r_PAS_chr1-1_0432_subunit_degradation | 517 H2O + 517 ATP + PAS_chr1-1_0432_subunit -> 517 H+ + 517 Phosphate + 10 L-Glutamine + 32 L-Glutamate + 517 ADP + 8 L-Methionine + 30 L-Serine + 30 L-Alanine + 16 L-Aspartate + 35 Glycine + 22 L-Asparagine + 25 L-Arginine + 7 L-Tryptophan + 15 L-Phenylalanine + 24 L-Lysine + 16 L-Tyrosine + 25 L-Threonine + 2 L-Cysteine + 35 L-Leucine + 5 L-Histidine + 29 L-Valine + 14 L-Proline + 19 L-Isoleucine | cytoplasm | - | - | -
r_PAS_chr1-1_0459_SP_degradation | 27 H2O + 27 ATP + PAS_chr1-1_0459_sp -> 27 H+ + 27 Phosphate + L-Glutamate + 27 ADP + L-Methionine + L-Serine + 2 L-Alanine + 4 L-Asparagine + L-Arginine + 2 L-Lysine + L-Tyrosine + L-Leucine + L-Valine + 2 L-Proline + 4 L-Isoleucine | cytoplasm | - | - | -
r_PAS_chr1-1_0475_subunit_degradation | 609 H2O + 609 ATP + PAS_chr1-1_0475_subunit -> 609 H+ + 609 Phosphate + 15 L-Glutamine + 40 L-Glutamate + 609 ADP + 5 L-Methionine + 33 L-Serine + 41 L-Alanine + 16 L-Aspartate + 39 Glycine + 11 L-Asparagine + 22 L-Arginine + 6 L-Tryptophan + 20 L-Phenylalanine + 35 L-Lysine + 17 L-Tyrosine + 22 L-Threonine + 55 L-Leucine + 12 L-Histidine + 32 L-Valine + 25 L-Proline + 24 L-Isoleucine | cytoplasm | - | - | -
r_PAS_chr1-1_0484_subunit_degradation | 227 H2O + 227 ATP + PAS_chr1-1_0484_subunit -> 227 H+ + 227 Phosphate + 10 L-Glutamine + 14 L-Glutamate + 227 ADP + 4 L-Methionine + 12 L-Serine + 16 L-Alanine + 11 L-Aspartate + 5 Glycine + 7 L-Asparagine + 6 L-Arginine + 2 L-Tryptophan + 8 L-Phenylalanine + 19 L-Lysine + 2 L-Tyrosine + 15 L-Threonine + 19 L-Leucine + 2 L-Histidine + 12 L-Valine + 5 L-Proline + 7 L-Isoleucine | cytoplasm | - | - | -
r_PAS_chr1-1_0498_SP_degradation | 27 H2O + 27 ATP + PAS_chr1-1_0498_sp -> 27 H+ + 27 Phosphate + L-Glutamate + 27 ADP + L-Methionine + L-Serine + L-Tryptophan + 2 L-Phenylalanine + L-Lysine + L-Tyrosine + 6 L-Leucine + 3 L-Valine + 2 L-Proline + 2 L-Isoleucine | cytoplasm | - | - | -
r_PAS_chr1-3_0024_subunit_degradation | 655 H2O + 655 ATP + PAS_chr1-3_0024_subunit -> 655 H+ + 655 Phosphate + 12 L-Glutamine + 26 L-Glutamate + 655 ADP + 11 L-Methionine + 37 L-Serine + 43 L-Alanine + 29 L-Aspartate + 46 Glycine + 22 L-Asparagine + 13 L-Arginine + 4 L-Tryptophan + 23 L-Phenylalanine + 37 L-Lysine + 12 L-Tyrosine + 37 L-Threonine + 8 L-Cysteine + 45 L-Leucine + 11 L-Histidine + 40 L-Valine + 17 L-Proline + 32 L-Isoleucine | cytoplasm | - | - | -
r_PAS_chr1-3_0052_subunit_degradation | 514 H2O + 514 ATP + PAS_chr1-3_0052_subunit -> 514 H+ + 514 Phosphate + 11 L-Glutamine + 29 L-Glutamate + 514 ADP + 17 L-Methionine + 27 L-Serine + 27 L-Alanine + 14 L-Aspartate + 21 Glycine + 21 L-Asparagine + 24 L-Arginine + 2 L-Tryptophan + 11 L-Phenylalanine + 31 L-Lysine + 11 L-Tyrosine + 32 L-Threonine + 12 L-Cysteine + 35 L-Leucine + 10 L-Histidine + 22 L-Valine + 16 L-Proline + 24 L-Isoleucine | cytoplasm | - | - | -
r_PAS_chr1-3_0070_subunit_degradation | 377 H2O + 377 ATP + PAS_chr1-3_0070_subunit -> 377 H+ + 377 Phosphate + 9 L-Glutamine + 24 L-Glutamate + 377 ADP + 5 L-Methionine + 16 L-Serine + 13 L-Alanine + 18 L-Aspartate + 18 Glycine + 22 L-Asparagine + 8 L-Arginine + 5 L-Tryptophan + 15 L-Phenylalanine + 26 L-Lysine + 14 L-Tyrosine + 16 L-Threonine + L-Cysteine + 22 L-Leucine + 7 L-Histidine + 20 L-Valine + 14 L-Proline + 18 L-Isoleucine | cytoplasm | - | - | -
r_PAS_chr1-3_0081_SP_degradation | 27 H2O + 27 ATP + PAS_chr1-3_0081_sp -> 27 H+ + 27 Phosphate + 27 ADP + L-Methionine + L-Serine + 3 L-Alanine + L-Aspartate + Glycine + L-Asparagine + L-Tryptophan + 3 L-Phenylalanine + 2 L-Tyrosine + 2 L-Threonine + 2 L-Leucine + 3 L-Isoleucine | cytoplasm | - | - | -
r_PAS_chr1-3_0083_subunit_degradation | 2867 H2O + 2867 ATP + PAS_chr1-3_0083_subunit -> 2867 H+ + 2867 Phosphate + 86 L-Glutamine + 170 L-Glutamate + 2867 ADP + 43 L-Methionine + 162 L-Serine + 100 L-Alanine + 131 L-Aspartate + 98 Glycine + 131 L-Asparagine + 106 L-Arginine + 28 L-Tryptophan + 109 L-Phenylalanine + 176 L-Lysine + 94 L-Tyrosine + 117 L-Threonine + 38 L-Cysteine + 233 L-Leucine + 44 L-Histidine + 122 L-Valine + 82 L-Proline + 137 L-Isoleucine | cytoplasm | - | - | -
r_PAS_chr1-3_0094_subunit_degradation | 573 H2O + 573 ATP + PAS_chr1-3_0094_subunit -> 573 H+ + 573 Phosphate + 11 L-Glutamine + 40 L-Glutamate + 573 ADP + 19 L-Methionine + 26 L-Serine + 49 L-Alanine + 20 L-Aspartate + 27 Glycine + 13 L-Asparagine + 23 L-Arginine + L-Tryptophan + 15 L-Phenylalanine + 38 L-Lysine + 7 L-Tyrosine + 32 L-Threonine + 33 L-Leucine + 2 L-Histidine + 32 L-Valine + 29 L-Proline + 25 L-Isoleucine | cytoplasm | - | - | -
r_PAS_chr1-3_0104_subunit_degradation | 1014 H2O + 1014 ATP + PAS_chr1-3_0104_subunit -> 1014 H+ + 1014 Phosphate + 23 L-Glutamine + 42 L-Glutamate + 1014 ADP + 17 L-Methionine + 43 L-Serine + 73 L-Alanine + 49 L-Aspartate + 74 Glycine + 43 L-Asparagine + 31 L-Arginine + 10 L-Tryptophan + 25 L-Phenylalanine + 46 L-Lysine + 25 L-Tyrosine + 51 L-Threonine + 9 L-Cysteine + 64 L-Leucine + 16 L-Histidine + 49 L-Valine + 42 L-Proline + 49 L-Isoleucine | cytoplasm | - | - | -
r_PAS_chr1-3_0117_SP_degradation | 27 H2O + 27 ATP + PAS_chr1-3_0117_sp -> 27 H+ + 27 Phosphate + L-Glutamine + 27 ADP + L-Methionine + L-Serine + 2 L-Alanine + L-Aspartate + Glycine + L-Arginine + L-Tryptophan + L-Lysine + 4 L-Tyrosine + L-Leucine + L-Histidine + L-Valine + 2 L-Proline + 2 L-Isoleucine | cytoplasm | - | - | -
r_PAS_chr1-3_0138_SP_degradation | 27 H2O + 27 ATP + PAS_chr1-3_0138_sp -> 27 H+ + 27 Phosphate + L-Glutamate + 27 ADP + 2 L-Methionine + 3 L-Serine + L-Alanine + L-Asparagine + 3 L-Arginine + 2 L-Phenylalanine + L-Threonine + 4 L-Leucine + 2 L-Valine + L-Isoleucine | cytoplasm | - | - | -
r_PAS_chr1-3_0153_SP_degradation | 27 H2O + 27 ATP + PAS_chr1-3_0153_sp -> 27 H+ + 27 Phosphate + 5 L-Glutamate + 27 ADP + L-Methionine + 4 L-Serine + L-Alanine + 2 L-Aspartate + 3 L-Lysine + 2 L-Threonine + 2 L-Leucine + L-Isoleucine | cytoplasm | - | - | -
r_PAS_chr1-3_0156_SP_degradation | 27 H2O + 27 ATP + PAS_chr1-3_0156_sp -> 27 H+ + 27 Phosphate + 27 ADP + L-Methionine + 3 L-Serine + 3 L-Alanine + Glycine + 2 L-Phenylalanine + L-Lysine + 2 L-Tyrosine + L-Threonine + L-Cysteine + 3 L-Leucine + 3 L-Valine | cytoplasm | - | - | -
r_PAS_chr1-3_0185_subunit_degradation | 591 H2O + 591 ATP + PAS_chr1-3_0185_subunit -> 591 H+ + 591 Phosphate + 25 L-Glutamine + 42 L-Glutamate + 591 ADP + 11 L-Methionine + 25 L-Serine + 27 L-Alanine + 23 L-Aspartate + 26 Glycine + 18 L-Asparagine + 27 L-Arginine + 8 L-Tryptophan + 12 L-Phenylalanine + 43 L-Lysine + 17 L-Tyrosine + 23 L-Threonine + 3 L-Cysteine + 41 L-Leucine + 20 L-Histidine + 17 L-Valine + 14 L-Proline + 34 L-Isoleucine | cytoplasm | - | - | -
r_PAS_chr1-3_0190_subunit_degradation | 184 H2O + 184 ATP + PAS_chr1-3_0190_subunit -> 184 H+ + 184 Phosphate + 7 L-Glutamine + 6 L-Glutamate + 184 ADP + 3 L-Methionine + 12 L-Serine + 5 L-Alanine + 9 L-Aspartate + 5 Glycine + 7 L-Asparagine + 7 L-Arginine + 2 L-Tryptophan + 9 L-Phenylalanine + 12 L-Lysine + 5 L-Tyrosine + 9 L-Threonine + 3 L-Cysteine + 15 L-Leucine + 5 L-Histidine + 8 L-Valine + 6 L-Proline + 8 L-Isoleucine | cytoplasm | - | - | -
r_PAS_chr1-3_0194_subunit_degradation | 552 H2O + 552 ATP + PAS_chr1-3_0194_subunit -> 552 H+ + 552 Phosphate + 11 L-Glutamine + 9 L-Glutamate + 552 ADP + 14 L-Methionine + 41 L-Serine + 42 L-Alanine + 11 L-Aspartate + 27 Glycine + 19 L-Asparagine + 21 L-Arginine + 11 L-Tryptophan + 26 L-Phenylalanine + 23 L-Lysine + 18 L-Tyrosine + 25 L-Threonine + 7 L-Cysteine + 42 L-Leucine + 6 L-Histidine + 29 L-Valine + 23 L-Proline + 21 L-Isoleucine | cytoplasm | - | - | -
r_PAS_chr1-3_0206_subunit_degradation | 741 H2O + 741 ATP + PAS_chr1-3_0206_subunit -> 741 H+ + 741 Phosphate + 13 L-Glutamine + 21 L-Glutamate + 741 ADP + 19 L-Methionine + 68 L-Serine + 43 L-Alanine + 17 L-Aspartate + 47 Glycine + 13 L-Asparagine + 17 L-Arginine + 8 L-Tryptophan + 30 L-Phenylalanine + 16 L-Lysine + 26 L-Tyrosine + 41 L-Threonine + 14 L-Cysteine + 64 L-Leucine + 7 L-Histidine + 33 L-Valine + 23 L-Proline + 51 L-Isoleucine | cytoplasm | - | - | -